SRR9206185.asm1 (Gibbons-Lab/2021_microbiome_course_data): Oxidative Phosphorylation
Organism: an organism or community that the file does not name
26 reactions and 36 genes.
The model file names no subsystems; reactions are grouped by the subsystem or pathway that their identifiers have in BiGG, VMH, KEGG or MetaCyc, so a group may be only a fragment of its pathway.

reaction | equation | compartment | EC | gene rule | PMID
ATPS4rpp: ATP synthase (four protons for one ATP) (periplasm) | ADP [cytosol] + 4 H+ [periplasm] + Phosphate [cytosol] <=> ATP [cytosol] + H2O [cytosol] + 3 H+ [cytosol] | several | 3.6.3.14 | (k141_60_88 and k141_60_89) or (k141_60_89 and k141_60_96) or (k141_60_89 and k141_60_91 and k141_60_96) | -
CA2abc: Calcium transport via ABC system | ATP [cytosol] + Calcium [extracellular space] + H2O [cytosol] => ADP [cytosol] + Calcium [cytosol] + H+ [cytosol] + Phosphate [cytosol] | several | 3.6.3.8 | k141_28_26 | -
CYO1_KT: Ubiquinol   cytochrome c reductase | 2 Ferricytochrome c C42H52FeN8O6S2 [cytosol] + 2 H+ [cytosol] + Ubiquinol-8 [cytosol] => 2 Ferrocytochrome c C42H53FeN8O6S2 [cytosol] + 2 H+ [periplasm] + Ubiquinone-8 [cytosol] | several | - | - | -
CYTBD: Cytochrome oxidase bd (ubiquinol-8: 2 protons) | 2 H+ [cytosol] + 0.5 O2 [cytosol] + Ubiquinol-8 [cytosol] => H2O [cytosol] + 2 H+ [extracellular space] + Ubiquinone-8 [cytosol] | several | - | k141_2_63 | -
CYTBDpp: Cytochrome oxidase bd (ubiquinol-8: 2 protons) (periplasm) | 2 H+ [cytosol] + 0.5 O2 [cytosol] + Ubiquinol-8 [cytosol] => H2O [cytosol] + 2 H+ [periplasm] + Ubiquinone-8 [cytosol] | several | - | k141_2_63 | -
HYD1pp: Hydrogenase (ubiquinone-8: 2 protons) (periplasm) | Hydrogen [cytosol] + 2 H+ [cytosol] + Ubiquinone-8 [cytosol] => 2 H+ [periplasm] + Ubiquinol-8 [cytosol] | several | - | k141_134_12 | -
L_LACD2: L-Lactate dehydrogenase (ubiquinone) | L-Lactate + Ubiquinone-8 => Pyruvate + Ubiquinol-8 | cytosol | 1.1.2.3 | k141_128_193 | -
POX: Pyruvate oxidase | H2O + Pyruvate + Ubiquinone-8 => Acetate + CO2 + Ubiquinol-8 | cytosol | - | k141_94_42 | -
NADH16pp: NADH dehydrogenase (ubiquinone-8 & 3 protons) (periplasm) | 4 H+ [cytosol] + NADH [cytosol] + Ubiquinone-8 [cytosol] => 3 H+ [periplasm] + NAD+ [cytosol] + Ubiquinol-8 [cytosol] | several | 1.6.5.3 | (k141_108_139 and k141_134_10 and k141_134_11 and k141_134_12 and k141_134_13 and k141_134_6 and k141_134_8) or (k141_108_139 and k141_134_10 and k141_134_11 and k141_134_12 and k141_134_13 and k141_134_4 and k141_134_6 and k141_134_8) or (k141_108_139 and k141_108_141 and k141_134_11 and k141_134_12 and k141_134_13 and k141_134_4 and k141_134_6 and k141_134_7 and k141_134_8) | -
NADH5: NADH dehydrogenase (ubiquinone-8 ) | H+ + NADH + Ubiquinone-8 => NAD+ + Ubiquinol-8 | cytosol | - | k141_134_4 or k141_140_26 or (k141_108_139 and k141_108_141 and k141_134_10 and k141_134_11 and k141_134_12 and k141_134_5 and k141_134_6 and k141_134_8) | -
NADTRHD: NAD transhydrogenase | NAD+ + NADPH => NADH + NADP+ | cytosol | 1.6.1.1, 1.6.1.2, 1.6.1.3 | k141_140_31 or k141_140_43 | -
NTRIR2x: Nitrite Reductase (NADH) | 5 H+ + 3 NADH + Nitrite => 2 H2O + 3 NAD+ + Ammonium | cytosol | 1.7.1.15, 1.7.1.4 | k141_115_7 | -
PPK: Polyphosphate kinase | ATP + Phosphate => ADP + Diphosphate | cytosol | - | k141_149_75 or k141_151_11 or k141_73_5 | -
PPK2: Polyphosphate kinase | ATP + Diphosphate => ADP + Inorganic triphosphate | cytosol | - | k141_149_75 or k141_151_11 or k141_73_5 | -
SUCD4: Succinate dehyrdogenase | FADH2 + Ubiquinone-8 => FAD + Ubiquinol-8 | cytosol | - | k141_94_57 | -
SUCDi: Succinate dehydrogenase (irreversible) | Ubiquinone-8 + Succinate => Fumarate + Ubiquinol-8 | cytosol | - | k141_99_70 or (k141_41_5 and k141_99_70) | -
THD2pp: NAD(P) transhydrogenase (periplasm) | 2 H+ [periplasm] + NADH [cytosol] + NADP+ [cytosol] => 2 H+ [cytosol] + NAD+ [cytosol] + NADPH [cytosol] | several | 1.6.1.1 | k141_140_43 | -
TRDR: Thioredoxin reductase (NADPH) | H+ + NADPH + Oxidized thioredoxin => NADP+ + Reduced thioredoxin | cytosol | 1.6.4.5, 1.8.1.9 | k141_108_45 or k141_10_28 or k141_117_130 or k141_128_62 or k141_130_52 or (k141_108_45 and k141_128_62) or (k141_117_130 and k141_128_62) | -
CYTBD2pp: Cytochrome oxidase bd (menaquinol-8: 2 protons) (periplasm) | 2 H+ [cytosol] + Menaquinol 8 [cytosol] + 0.5 O2 [cytosol] => H2O [cytosol] + 2 H+ [periplasm] + Menaquinone 8 [cytosol] | several | - | k141_2_63 or (k141_121_2 and k141_23_23 and k141_2_63) | -
L_LACD3: L-Lactate dehydrogenase (menaquinone) | L-Lactate + Menaquinone 8 => Menaquinol 8 + Pyruvate | cytosol | 1.1.2.3 | k141_128_193 | -
QMO3: Quinol monooxygenase (menaquinol 8) | Menaquinol 8 + 2 O2 => 2 H+ + Menaquinone 8 + 2 Superoxide anion | cytosol | - | - | -
NADH10: NADH dehydrogenase (menaquinone-8 & 0 protons) | H+ + Menaquinone 8 + NADH => Menaquinol 8 + NAD+ | cytosol | - | k141_140_26 or (k141_108_139 and k141_134_10 and k141_134_11 and k141_134_12 and k141_134_13 and k141_134_6 and k141_134_8) or (k141_108_139 and k141_108_141 and k141_134_10 and k141_134_11 and k141_134_12 and k141_134_5 and k141_134_6 and k141_134_8) | -
NADH17pp: NADH dehydrogenase (menaquinone-8 & 3 protons) (periplasm) | 4 H+ [cytosol] + Menaquinone 8 [cytosol] + NADH [cytosol] => 3 H+ [periplasm] + Menaquinol 8 [cytosol] + NAD+ [cytosol] | several | 1.6.5.3 | (k141_108_139 and k141_134_10 and k141_134_11 and k141_134_12 and k141_134_13 and k141_134_6 and k141_134_8) or (k141_108_139 and k141_134_10 and k141_134_11 and k141_134_12 and k141_134_13 and k141_134_4 and k141_134_6 and k141_134_8) | -
NADH18pp: NADH dehydrogenase (demethylmenaquinone-8 & 3 protons) (periplasm) | 2-Demethylmenaquinone 8 [cytosol] + 4 H+ [cytosol] + NADH [cytosol] => 2-Demethylmenaquinol 8 [cytosol] + 3 H+ [periplasm] + NAD+ [cytosol] | several | 1.6.5.3 | (k141_108_139 and k141_134_10 and k141_134_11 and k141_134_12 and k141_134_13 and k141_134_6 and k141_134_8) or (k141_108_139 and k141_134_10 and k141_134_11 and k141_134_12 and k141_134_13 and k141_134_4 and k141_134_6 and k141_134_8) | -
TETDHpp2: Tetrathionate Dehydrogenase Demethylmenaquinol 8 periplasm | 2-Demethylmenaquinol 8 [cytosol] + Tetrathionate [periplasm] => 2-Demethylmenaquinone 8 [cytosol] + 2 H+ [periplasm] + 2 Thiosulfate [periplasm] | several | - | - | -
NADH9: NADH dehydrogenase (demethylmenaquinone-8 & 0 protons) | 2-Demethylmenaquinone 8 + H+ + NADH => 2-Demethylmenaquinol 8 + NAD+ | cytosol | - | k141_140_26 or (k141_108_139 and k141_134_10 and k141_134_11 and k141_134_12 and k141_134_13 and k141_134_6 and k141_134_8) or (k141_108_139 and k141_108_141 and k141_134_10 and k141_134_11 and k141_134_12 and k141_134_5 and k141_134_6 and k141_134_8) | -

Genes: k141_60_88, k141_60_89, k141_60_96, k141_60_91, k141_28_26, k141_2_63, k141_121_2, k141_23_23, k141_134_12, k141_128_193, k141_140_26, k141_108_139, k141_134_10, k141_134_11, k141_134_13, k141_134_6, k141_134_8, k141_108_141, k141_134_5, k141_134_4, k141_134_7, k141_140_31, k141_140_43, k141_115_7, k141_94_42, k141_149_75, k141_151_11, k141_73_5, k141_94_57, k141_99_70, k141_41_5, k141_108_45, k141_10_28, k141_117_130, k141_128_62, k141_130_52